Pathway: Sulfur cycle - Streptomyces spectabilis
KEGG pathway sspb01320
Organism: Streptomyces spectabilis (Prokaryotes > Bacteria > Actinomycetota > Streptomyces)
Genes are placed on KEGG's reference pathway by orthology. The organism may not use every step.
Class: Pathway map

## Assimilatory sulfate reduction, sulfate => H2S (module M00176, complete in this genome)
Step 1: Sulfate => Adenylyl sulfate. ATP + Sulfate <=> Diphosphate + Adenylyl sulfate (R00529, EC 2.7.7.4). Catalysed by sulfate adenylyltransferase subunit 1: CP982_32110; sulfate adenylyltransferase subunit 2: cysD (CP982_32115).
Step 2: Adenylyl sulfate => 3'-Phosphoadenylyl sulfate. ATP + Adenylyl sulfate <=> ADP + 3'-Phosphoadenylyl sulfate (R00509, EC 2.7.1.25). Catalysed by adenylylsulfate kinase: cysC (CP982_32120).
Step 3: 3'-Phosphoadenylyl sulfate => Sulfite. Thioredoxin + 3'-Phosphoadenylyl sulfate <=> Thioredoxin disulfide + Sulfite + Adenosine 3',5'-bisphosphate (R02021, EC 1.8.4.8). Catalysed by phosphoadenosine phosphosulfate reductase: CP982_32125.
Step 4: Sulfite => Hydrogen sulfide. Hydrogen sulfide + 6 Oxidized ferredoxin + 3 H2O <=> Sulfite + 6 Reduced ferredoxin + 6 H+ (R00859, EC 1.8.7.1). Catalysed by sulfite reductase (ferredoxin): CP982_32135.

## Further reactions
Hydrogen sulfide => L-Cysteine. O-Acetyl-L-serine + Hydrogen sulfide <=> L-Cysteine + Acetate (R00897, EC 2.5.1.47). Catalysed by cysteine synthase: CP982_38045.

## Other genes on the map
CP982_23105: DoxX family protein [K16937; EC 1.8.5.2]
CP982_25630: DoxX family protein [K16937; EC 1.8.5.2]
CP982_40110: DoxX family membrane protein [K16937; EC 1.8.5.2]

## Modules complete in this genome
Assimilatory sulfate reduction, sulfate => H2S (M00176)
